Path2Models BMID000000140575: genome-scale metabolic model of Cryptobacterium curtum (strain ATCC 700683 / DSM 15641 / 12-3)
Generated automatically from KEGG and MetaCyc with the SuBliMinaL Toolbox for the Path2Models project (PMID 24180668). The file also holds 1200 placeholder transport steps without genes, one for each metabolite, which are not listed.

The model has 1106 reactions, 2340 metabolites and 683 genes. Metabolites by compartment: intracellular 1154, extracellular 1153, biomass 33.
The model assigns no subsystems; reactions are grouped by the KEGG pathway of their KEGG reaction, so a group may be only a fragment of its pathway. Arrows are two-way because the pipeline did not curate directions.

Subsystems (reactions, genes):
- Reactions with no subsystem: 429, 226
- Purine metabolism: 76, 69
- Pyrimidine metabolism: 49, 47
- Fatty acid biosynthesis: 43, 12
- Glycolysis / Gluconeogenesis: 34, 32
- Amino sugar and nucleotide sugar metabolism: 26, 33
- Pyruvate metabolism: 26, 34
- Aminoacyl-tRNA biosynthesis: 25, 48
- Valine, leucine and isoleucine biosynthesis: 24, 22
- Cysteine and methionine metabolism: 23, 24
- Carbon fixation pathways in prokaryotes: 22, 49
- Alanine, aspartate and glutamate metabolism: 21, 28
- Phenylalanine, tyrosine and tryptophan biosynthesis: 21, 24
- Citrate cycle (TCA cycle): 20, 24
- One carbon pool by folate: 20, 17
- Arginine and proline metabolism: 20, 22
- Folate biosynthesis: 20, 13
- Nicotinate and nicotinamide metabolism: 19, 13
- Glycine, serine and threonine metabolism: 18, 18
- Glyoxylate and dicarboxylate metabolism: 18, 22
- Methane metabolism: 17, 30
- Terpenoid backbone biosynthesis: 16, 18
- Vitamin B6 metabolism: 16, 8
- Porphyrin and chlorophyll metabolism: 16, 18
- Carbon fixation in photosynthetic organisms: 15, 22
- Pentose phosphate pathway: 15, 20
- Butanoate metabolism: 15, 22
- Peptidoglycan biosynthesis: 15, 20
- Ubiquinone and other terpenoid-quinone biosynthesis: 14, 14
- Lysine biosynthesis: 14, 21
- Pantothenate and CoA biosynthesis: 14, 21
- Nitrogen metabolism: 13, 12
- Glycerophospholipid metabolism: 13, 19
- Phenylalanine metabolism: 12, 9
- Thiamine metabolism: 12, 13
- Riboflavin metabolism: 12, 4
- Fructose and mannose metabolism: 10, 8
- Tyrosine metabolism: 10, 8
- Selenocompound metabolism: 9, 11
- Biotin metabolism: 8, 4
- Starch and sucrose metabolism: 7, 9
- Galactose metabolism: 7, 8
- Valine, leucine and isoleucine degradation: 7, 11
- Glutathione metabolism: 7, 6
- Glycerolipid metabolism: 7, 10
- Propanoate metabolism: 7, 11
- D-Glutamine and D-glutamate metabolism: 6, 14
- Steroid degradation: 6, 0
- Biosynthesis of unsaturated fatty acids: 5, 4
- Benzoate degradation: 5, 4
- Fatty acid degradation: 5, 6
- C5-Branched dibasic acid metabolism: 4, 8
- Tryptophan metabolism: 4, 3
- Cyanoamino acid metabolism: 3, 6
- Glucosinolate biosynthesis: 3, 4
- Taurine and hypotaurine metabolism: 3, 6
- Polycyclic aromatic hydrocarbon degradation: 3, 4
- alpha-Linolenic acid metabolism: 3, 1
- Xylene degradation: 3, 1
- Pentose and glucuronate interconversions: 2, 4
- Sulfur metabolism: 2, 6
- Novobiocin biosynthesis: 2, 4
- Isoquinoline alkaloid biosynthesis: 2, 2
- Tropane, piperidine and pyridine alkaloid biosynthesis: 2, 2
- Caprolactam degradation: 2, 3
- Phosphonate and phosphinate metabolism: 2, 2
- D-Alanine metabolism: 2, 5
- Streptomycin biosynthesis: 2, 2
- Butirosin and neomycin biosynthesis: 2, 2
- Arachidonic acid metabolism: 2, 1
- Lysine degradation: 2, 2
- Inositol phosphate metabolism: 1, 2
- Biosynthesis of siderophore group nonribosomal peptides: 1, 2
- Tetracycline biosynthesis: 1, 4
- Aflatoxin biosynthesis: 1, 4
- Nitrotoluene degradation: 1, 5
- Chloroalkane and chloroalkene degradation: 1, 1
- Zeatin biosynthesis: 1, 1
- Biosynthesis of ansamycins: 1, 2
- Bisphenol degradation: 1, 1
- Aminobenzoate degradation: 1, 1
- Sesquiterpenoid and triterpenoid biosynthesis: 1, 0
- Insect hormone biosynthesis: 1, 0
- Histidine metabolism: 1, 1
- Dioxin degradation: 1, 1

Biomass reaction BIOMASS_REACTION: glycine + L-tyrosine zwitterion + L-aspartate(1-) + L-lysinium(1+) + L-threonine zwitterion + L-isoleucine zwitterion + L-leucine zwitterion + L-valine zwitterion + L-argininium(1+) + L-asparagine zwitterion + glutamate(1-) + L-glutamine zwitterion + L-proline + L-histidine zwitterion + L-alanine zwitterion + L-serine + L-cysteine zwitterion + L-methionine zwitterion + L-phenylalanine + L-tryptophan zwitterion + AMP + GMP(3-) + CMP + UMP(2-) + dAMP + dGMP(2-) + dCMP(2-) + dTMP + glycogen + ATP => ADP + phosphate + biomass